Nucleotide Salvage Pathway in Saccharomyces cerevisiae S288C
Subsystem of Results_151006_Aerobic_0.25_iMM904_NADcorrected_1127_FTHFLm_g_m_n_c (tlawrence3/Tasmanian-Devil), a genome-scale metabolic model of Saccharomyces cerevisiae S288C. It holds 55 reactions and 27 genes.
The model file names no subsystems; reactions are grouped by the subsystem or pathway that their identifiers have in BiGG, VMH, KEGG or MetaCyc, so a group may be only a fragment of its pathway.

1. Adentylate kinase (ITP)
   ITP ⇌ IDP  (cytosol)
   Genes: ADK1

2. Adenylate cyclase, EC 4.6.1.1
   AMP → cAMP  (cytosol)
   Genes: CYR1

3. 3',5'-cyclic-nucleotide phosphodiesterase, EC 3.1.4.17, 3.1.4.53
   cAMP → AMP  (cytosol)
   Genes: PDE2 or PDE1

4. AMP nucleosidase, EC 3.2.2.4
   AMP → Adenine + alpha D Ribose 5 phosphate  (cytosol)
   Genes: AMD1 or YBR284W or YJL070C

5. Adenine deaminase, EC 3.5.4.2
   Adenine → Hypoxanthine  (cytosol)
   Genes: AAH1

6. Hypoxanthine phosphoribosyltransferase (Hypoxanthine), EC 2.4.2.8
   Hypoxanthine + 5 Phospho alpha D ribose 1 diphosphate → IMP  (cytosol)
   Genes: HPT1

7. 5'-nucleotidase (IMP), EC 3.1.3.5, 3.1.3.99
   IMP → Inosine  (cytosol)
   Genes: ISN1

8. Insosine kinase, EC 2.7.1.73
   Inosine → IMP  (cytosol)

9. Purine-nucleoside phosphorylase (Inosine), EC 2.4.2.1, 2.4.2.15
   Inosine ⇌ Hypoxanthine + alpha D Ribose 1 phosphate  (cytosol)
   Genes: PNP1

10. Purine-nucleoside phosphorylase (Deoxyinosine), EC 2.4.2.1, 2.4.2.4
   Deoxyinosine ⇌ 2 Deoxy D ribose 1 phosphate + Hypoxanthine  (cytosol)
   Genes: PNP1

11. Deoxyuridine phosphorylase, EC 2.4.2.1, 2.4.2.2, 2.4.2.3
   Deoxyuridine ⇌ 2 Deoxy D ribose 1 phosphate + Uracil  (cytosol)
   Genes: PNP1

12. Purine-nucleoside phosphorylase (Deoxyadenosine), EC 2.4.2.1
   Deoxyadenosine ⇌ 2 Deoxy D ribose 1 phosphate + Adenine  (cytosol)
   Genes: PNP1

13. Purine-nucleoside phosphorylase (Deoxyguanosine), EC 2.4.2.1, 2.4.2.4
   Deoxyguanosine ⇌ 2 Deoxy D ribose 1 phosphate + Guanine  (cytosol)
   Genes: PNP1

14. Thymidine phosphorylase, EC 2.4.2.2, 2.4.2.4
   Thymidine ⇌ 2 Deoxy D ribose 1 phosphate + Thymine  (cytosol)
   Genes: PNP1

15. Guanine deaminase, EC 3.5.4.3
   Guanine → Xanthine  (cytosol)
   Genes: GUD1

16. Purine-nucleoside phosphorylase (Xanthosine), EC 2.4.2.-, 2.4.2.1
   Xanthosine ⇌ alpha D Ribose 1 phosphate + Xanthine  (cytosol)
   Genes: PNP1

17. Purine-nucleoside phosphorylase (Adenosine), EC 2.4.2.1
   Adenosine ⇌ Adenine + alpha D Ribose 1 phosphate  (cytosol)
   Genes: PNP1

18. Adenine phosphoribosyltransferase, EC 2.4.2.7, 2.4.2.8
   Adenine + 5 Phospho alpha D ribose 1 diphosphate → AMP  (cytosol)
   Genes: APT1 or APT2

19. Purine-nucleoside phosphorylase (Guanosine), EC 2.4.2.1, 2.4.2.15
   Guanosine ⇌ Guanine + alpha D Ribose 1 phosphate  (cytosol)
   Genes: PNP1

20. Guanine phosphoribosyltransferase, EC 2.4.2.22, 2.4.2.7, 2.4.2.8
   Guanine + 5 Phospho alpha D ribose 1 diphosphate → GMP  (cytosol)
   Genes: HPT1

21. 5'-nucleotidase (dGMP), EC 3.1.3.5, 3.1.3.89
   GMP → Deoxyguanosine  (cytosol)

22. 5'-nucleotidase (GMP), EC 3.1.3.5
   GMP → Guanosine  (cytosol)

23. Guanosine kinase, EC 2.7.1.73
   Guanosine → GMP  (cytosol)

24. Pyrimidine-nucleoside phosphorylase (uracil), EC 2.4.2.2, 2.4.2.3
   Uridine ⇌ alpha D Ribose 1 phosphate + Uracil  (cytosol)

25. Uracil phosphoribosyltransferase, EC 2.4.2.9
   5 Phospho alpha D ribose 1 diphosphate + Uracil → UMP  (cytosol)
   Genes: FUR1

26. 5'-nucleotidase (dUMP), EC 3.1.3.5, 3.1.3.89
   UMP → Deoxyuridine  (cytosol)

27. Deoxyuridine kinase (ATP:Deoxyuridine), EC 2.7.1.145, 2.7.1.21
   Deoxyuridine → UMP  (cytosol)

28. 5'-nucleotidase (UMP), EC 3.1.3.5
   UMP → Uridine  (cytosol)
   Genes: SDT1

29. Uridine kinase  ATPUridine, EC 2.7.1.213, 2.7.1.48
   Uridine → UMP  (cytosol)
   Genes: URK1

30. Thymidylate synthase, EC 2.1.1.45
   5 10 Methylenetetrahydrofolate + UMP → 7 8 Dihydrofolate + dTMP  (cytosol)
   Genes: CDC21

31. 5'-nucleotidase (dTMP), EC 3.1.3.35, 3.1.3.5, 3.1.3.89
   dTMP → Thymidine  (cytosol)

32. Thymidine kinase (ATP:thymidine), EC 2.7.1.145, 2.7.1.21
   Thymidine → dTMP  (cytosol)

33. Uridine kinase (GTP:Uridine), EC 2.7.1.48
   Uridine → UMP  (cytosol)
   Genes: URK1

34. Xanthine phosphoribosyltransferase, EC 2.4.2.22, 2.4.2.8
   5 Phospho alpha D ribose 1 diphosphate + Xanthine → Xanthosine 5 phosphate  (cytosol)
   Genes: XPT1

35. 5'-nucleotidase (XMP), EC 3.1.3.5
   Xanthosine 5 phosphate → Xanthosine  (cytosol)

36. CMP nucleosidase, EC 3.2.2.10
   CMP → Cytosine + alpha D Ribose 5 phosphate  (cytosol)

37. Cytosine deaminase, EC 3.5.4.1
   Cytosine → Uracil  (cytosol)
   Genes: FCY1

38. 5'-nucleotidase (dCMP), EC 3.1.3.5, 3.1.3.89
   CMP → Deoxycytidine  (cytosol)

39. Deoxycytidine deaminase, EC 3.5.4.5
   Deoxycytidine → Deoxyuridine  (cytosol)
   Genes: CDD1

40. 5'-nucleotidase (CMP), EC 3.1.3.5, 3.1.3.91
   CMP → Cytidine  (cytosol)
   Genes: SDT1

41. Cytidine deaminase, EC 3.5.4.5
   Cytidine → Uridine  (cytosol)
   Genes: CDD1

42. Cytidine kinase (GTP), EC 2.7.1.213, 2.7.1.48
   Cytidine → CMP  (cytosol)
   Genes: URK1

43. 5'-nucleotidase (dAMP), EC 3.1.3.5, 3.1.3.89
   AMP → Deoxyadenosine  (cytosol)

44. Deoxyadenosine deaminase, EC 3.5.4.4
   Deoxyadenosine → Deoxyinosine  (cytosol)
   Genes: AAH1

45. 5'-nucleotidase (AMP), EC 3.1.3.5
   AMP → Adenosine  (cytosol)

46. Adenosine deaminase, EC 3.5.4.4
   Adenosine → Inosine  (cytosol)
   Genes: AAH1

47. Adenosine kinase, EC 2.7.1.20, 2.7.1.74
   Adenosine → AMP  (cytosol)
   Genes: ADO1

48. Ribonucleoside-diphosphate reductase (ADP), EC 1.17.4.1
   Reduced_thioredoxin → Oxidized_thioredoxin  (cytosol)
   Genes: ((RNR3 and RNR2) and TRX1) or ((RNR3 and RNR2) and TRX2) or ((RNR1 and RNR2) and TRX1) or ((RNR1 and RNR2) and TRX2)

49. Ribonucleoside-diphosphate reductase (GDP), EC 1.17.4.1
   Reduced_thioredoxin → Oxidized_thioredoxin  (cytosol)
   Genes: ((RNR1 and RNR2) and TRX1) or ((RNR1 and RNR2) and TRX2)

50. Ribonucleoside-diphosphate reductase (CDP), EC 1.17.4.1
   Reduced_thioredoxin → Oxidized_thioredoxin  (cytosol)
   Genes: ((RNR1 and RNR2) and TRX1) or ((RNR1 and RNR2) and TRX2)

51. Ribonucleoside-diphosphate reductase (UDP), EC 1.17.4.1
   Reduced_thioredoxin → Oxidized_thioredoxin  (cytosol)
   Genes: ((RNR1 and RNR2) and TRX1) or ((RNR1 and RNR2) and TRX2)

52. Ribonucleoside triphosphate reductase  ATP, EC 1.17.4.2
   Reduced_thioredoxin → Oxidized_thioredoxin  (cytosol)
   Genes: TRX1 or TRX2

53. Ribonucleoside triphosphate reductase  GTP, EC 1.17.4.2
   Reduced_thioredoxin → Oxidized_thioredoxin  (cytosol)
   Genes: TRX1 or TRX2

54. Ribonucleoside triphosphate reductase  CTP, EC 1.17.4.2
   Reduced_thioredoxin → Oxidized_thioredoxin  (cytosol)
   Genes: TRX2 or TRX1

55. Ribonucleoside triphosphate reductase  UTP, EC 1.17.4.2
   Reduced_thioredoxin → Oxidized_thioredoxin  (cytosol)
   Genes: TRX1 or TRX2

Genes: AAH1, ADK1, CYR1, ADO1, APT1, APT2, AMD1, YBR284W, YJL070C, FCY1, CDD1, URK1, PNP1, GUD1, HPT1, ISN1, SDT1, PDE2, PDE1, RNR3, RNR2, TRX1, TRX2, RNR1, CDC21, FUR1, XPT1